Cardiolipin Biosynthesis CL(18:4(6Z,9Z,12Z,15Z)/20:4(5Z,8Z,11Z,14Z)/16:0/18:0) (SMP0249966)

Organism: Homo sapiens
Category: Metabolite Pathway / Metabolic

Summary
Cardiolipin (CL) is an important component of the inner mitochondrial membrane where it constitutes about 20% of the total lipid composition. It is essential for the optimal function of numerous enzymes that are involved in mitochondrial energy metabolism (Wikipedia). Cardiolipin biosynthesis occurs mainly in the mitochondria, but there also exists an alternative synthesis route for CDP-diacylglycerol that takes place in the endoplasmic reticulum. This second route may supplement this pathway. All membrane-localized enzymes are coloured dark green in the image. First, dihydroxyacetone phosphate (or glycerone phosphate) from glycolysis is used by the cytosolic enzyme glycerol-3-phosphate dehydrogenase [NAD(+)] to synthesize sn-glycerol 3-phosphate. Second, the mitochondrial outer membrane enzyme glycerol-3-phosphate acyltransferase esterifies an acyl-group to the sn-1 position of sn-glycerol 3-phosphate to form 1-acyl-sn-glycerol 3-phosphate (lysophosphatidic acid or LPA). Third, the enzyme 1-acyl-sn-glycerol-3-phosphate acyltransferase converts LPA into phosphatidic acid (PA or 1,2-diacyl-sn-glycerol 3-phosphate) by esterifying an acyl-group to the sn-2 position of the glycerol backbone. PA is then transferred to the inner mitochondrial membrane to continue cardiolipin synthesis. Fourth, magnesium-dependent phosphatidate cytidylyltransferase catalyzes the conversion of PA into CDP-diacylglycerol. Fifth, CDP-diacylglycerol--glycerol-3-phosphate 3-phosphatidyltransferase synthesizes phosphatidylglycerophosphate (PGP). Sixth, phosphatidylglycerophosphatase and protein-tyrosine phosphatase dephosphorylates PGP to form phosphatidylglycerol (PG). Last, cardiolipin synthase catalyzes the synthesis of cardiolipin by transferring a phosphatidyl group from a second CDP-diacylglycerol to PG. It requires a divalent metal cation cofactor.

Reactions among these elements
1. Dihydroxyacetone phosphate + NADH => Glycerol 3-phosphate + NAD; enzyme: Glycerol-3-phosphate dehydrogenase [NAD(+)], cytoplasmic (GPD1)
2. Stearidonoyl-CoA + Glycerol 3-phosphate => Coenzyme A + LysoPA(18:4(6Z,9Z,12Z,15Z)/0:0); enzyme: Glycerol-3-phosphate acyltransferase (GPAM)
3. LysoPA(18:4(6Z,9Z,12Z,15Z)/0:0) + Arachidonyl-CoA => Coenzyme A + PA(18:4(6Z,9Z,12Z,15Z)/20:4(5Z,8Z,11Z,14Z)); enzyme: 1-Acyl-sn-glycerol-3-phosphate acyltransferase epsilon

Proteins
Glycerol-3-phosphate dehydrogenase [NAD(+)], cytoplasmic (GPD1, P21695); 1-Acyl-sn-glycerol-3-phosphate acyltransferase epsilon (AGPAT5, Q9NUQ2); Phosphatidate cytidylyltransferase 2 (CDS2, O95674); CDP-diacylglycerol--glycerol-3-phosphate 3-phosphatidyltransferase, mitochondrial (PGS1, Q32NB8); Phosphatidylglycerophosphatase and protein-tyrosine phosphatase 1 (PTPMT1, Q8WUK0); Cardiolipin synthase (CRLS1, Q9UJA2); Glycerol-3-phosphate acyltransferase

Genes in the diagram
GPAM

Metabolites
Arachidonyl-CoA; CDP-DG(16:0/18:0); Coenzyme A; Cytidine monophosphate; Cytidine triphosphate; Dihydroxyacetone phosphate; Glycerol 3-phosphate; Hydrogen Ion; LysoPA(18:4(6Z,9Z,12Z,15Z)/0:0); NAD; NADH; PA(18:4(6Z,9Z,12Z,15Z)/20:4(5Z,8Z,11Z,14Z)); PG(16:0/16:0); Phosphate; Pyrophosphate; Stearidonoyl-CoA; Water

References
PMID 16678169, PMID 21173190, PMID 22409430, PMID 18238778, PMID 16460752, PMID 24549054, PMID 7772607, PMID 14702039, PMID 17974005